One subsystem of bin1 (pavan-kumar-s/community_modelling), a genome-scale metabolic model of an organism or community that the file does not name: 12 reactions and 8 genes.

- NAD + 5-10-Methylenetetrahydrofolate <=> NADH + 5-10-Methenyltetrahydrofolate in the cytosol. 5,10-methylenetetrahydrofolate:NAD+ oxidoreductase (EC 1.5.1.15), no gene assigned. KEGG R01218; MetaNetX MNXR101750.
- NADP + 5-10-Methylenetetrahydrofolate <=> NADPH + 5-10-Methenyltetrahydrofolate in the cytosol. 5,10-methylenetetrahydrofolate:NADP+ oxidoreductase (EC 1.5.1.5), encoded by NODE_3_270322_269459. KEGG R01220; MetaNetX MNXR101749.
- H2O + 5-10-Methenyltetrahydrofolate <=> H+ + 10-Formyltetrahydrofolate in the cytosol. 5,10-Methenyltetrahydrofolate 5-hydrolase(decyclizing) (EC 3.5.4.9), encoded by NODE_3_270322_269459. KEGG R01655; MetaNetX MNXR101748.
- H2O + 10-Formyltetrahydrofolate => H+ + Formate + Tetrahydrofolate in the cytosol. 10-Formyltetrahydrofolate amidohydrolase (EC 3.5.1.10), encoded by NODE_1_1567609_1568439. KEGG R00944; MetaNetX MNXR99669.
- ATP + Formate + Tetrahydrofolate => Phosphate + ADP + 10-Formyltetrahydrofolate in the cytosol. Formate:tetrahydrofolate ligase (ADP-forming) (EC 6.3.4.3), no gene assigned. KEGG R00943; MetaNetX MNXR99672.
- H2O + Glycine + 5-10-Methylenetetrahydrofolate <=> L-Serine + Tetrahydrofolate in the cytosol. 5,10-Methylenetetrahydrofolate:glycine hydroxymethyltransferase (EC 2.1.2.1), encoded by NODE_17_114962_113715. KEGG R00945; MetaNetX MNXR100142.
- L-Serine + H4MPT => H2O + Glycine + 5,10-Methylenetetrahydromethanopterin in the cytosol. 5,10-methylenetetrahydromethanopterin:glycine hydroxymethyltransferase (EC 2.1.2.1), encoded by NODE_17_114962_113715. Closed in the default model.
- H+ + NADPH + 5-10-Methylenetetrahydrofolate => NADP + 5-Methyltetrahydrofolate in the cytosol. 5-methyltetrahydrofolate:NADP+ oxidoreductase (EC 1.5.1.20, 1.1.1.171), encoded by NODE_35_21158_20274. KEGG R01224; MetaNetX MNXR101752.
- Homocysteine + 5-Methyltetrahydrofolate => L-Methionine + Tetrahydrofolate in the cytosol. 5-Methyltetrahydrofolate:L-homocysteine S-methyltransferase (EC 2.1.1.13), encoded by NODE_7_7808_11362. KEGG R00946; MetaNetX MNXR101481.
- ATP + 5-Formyltetrahydrofolate => Phosphate + ADP + 5-10-Methenyltetrahydrofolate in the cytosol. 5-Formyltetrahydrofolate cyclo-ligase (ADP-forming) (EC 6.3.3.2), encoded by NODE_2_377915_378439. KEGG R02301; MetaNetX MNXR99668.
- H+ + NADH + 5-10-Methylenetetrahydrofolate => NAD + 5-Methyltetrahydrofolate in the cytosol. 5-methyltetrahydrofolate:NAD+ oxidoreductase (EC 1.5.1.20, 1.1.1.171), encoded by NODE_35_21158_20274. KEGG R07168; MetaNetX MNXR101751.
- 5-Methyltetrahydropteroyltri-L-glutamate + Selenohomocysteine <=> Tetrahydropteroyltri-L-glutamate + Selenomethionine in the cytosol. 5-methyltetrahydropteroyltri-L-glutamate:L-selenohomocysteine Se-methyltransferase (EC 2.1.1.14), encoded by NODE_32_64595_66850 or NODE_43_22033_19778 or NODE_7_7808_11362.

Genes: NODE_1_1567609_1568439, NODE_17_114962_113715, NODE_7_7808_11362, NODE_3_270322_269459, NODE_35_21158_20274, NODE_2_377915_378439, NODE_32_64595_66850, NODE_43_22033_19778

Subsystem: folate transformations I